Glycerophospholipid metabolism in Clostridium difficile (strain 630)
Subsystem of Path2Models BMID000000140656, a genome-scale metabolic model of Clostridium difficile (strain 630). It holds 17 reactions and 23 genes.
The model assigns no subsystems; reactions are grouped by the KEGG pathway of their KEGG reaction, so a group may be only a fragment of its pathway. Arrows are two-way because the pipeline did not curate directions.

1. sn-Glycero-3-phosphoethanolamine glycerophosphohydrolase (MNXR2803_i), EC 3.1.4.2, 3.1.4.46
   H2O + sn-glycero-3-phosphoethanolamine zwitterion <-> H(+) + ethanolamine + sn-glycerol 3-phosphate(2-)  (intracellular)
   Genes: CD630_14020 or CD630_16660

2. ethanolamine ammonia-lyase (acetaldehyde-forming) (MNXR1921_i), EC 4.3.1.7
   NH4(+) + acetaldehyde <-> ethanolamine  (intracellular)
   Genes: CD630_19120 or CD630_19130 or CD630_19140 or MetaCyc_GJFE_2107_MONOMER or MetaCyc_GJFE_2108_MONOMER

3. acyl-CoA:sn-glycerol-3-phosphate 1-O-acyltransferase (MNXR6027_i), EC 2.3.1.15
   CoA + 1-acyl-sn-glycerol 3-phosphate <-> acyl-CoA + sn-glycerol 3-phosphate(2-)  (intracellular)
   Genes: CD630_11780 or CD630_26310 or MetaCyc_GJFE_1343_MONOMER

4. acyl-CoA:1-acyl-sn-glycerol-3-phosphate 2-O-acyltransferase (MNXR7806_i), EC 2.3.1.51
   a 1,2-diacylglycerol-3-phosphate + CoA <-> 1-acyl-sn-glycerol 3-phosphate + acyl-CoA  (intracellular)
   Genes: CD630_17230 or CD630_18170

5. sn-Glycerol-3-phosphate:NAD+ 2-oxidoreductase (MNXR2438_i), EC 1.1.1.261, 1.1.1.8, 1.1.1.94
   H(+) + NADH(2-) + glycerone phosphate <-> sn-glycerol 3-phosphate(2-) + NAD(+)  (intracellular)
   Genes: CD630_26300

6. sn-Glycerol-3-phosphate:NADP+ 2-oxidoreductase (MNXR2439_i), EC 1.1.1.261, 1.1.1.94
   H(+) + NADPH + glycerone phosphate <-> NADP(+) + sn-glycerol 3-phosphate(2-)  (intracellular)
   Genes: CD630_26300 or MetaCyc_GJFE_2852_MONOMER

7. sn-Glycero-3-phosphocholine glycerophosphohydrolase (MNXR2802_i), EC 3.1.4.2, 3.1.4.46
   H2O + L-alpha-glycerophosphocholine <-> H(+) + sn-glycerol 3-phosphate(2-) + choline  (intracellular)
   Genes: CD630_14020 or CD630_16660

8. CDP-diacylglycerol:sn-glycerol-3-phosphate 3-phosphatidyltransferase (MNXR1099_i), EC 2.7.8.5
   H(+) + CMP + 3-(3-sn-phosphatidyl)-sn-glycerol 1-phosphate <-> a CDP-diacylglycerol + sn-glycerol 3-phosphate(2-)  (intracellular)
   Genes: CD630_13270 or MetaCyc_GJFE_1491_MONOMER

9. CTP:phosphatidate cytidyltransferase (MNXR5890_i), EC 2.7.7.41
   H(+) + diphosphate(3-) + a CDP-diacylglycerol <-> H(+) + a 1,2-diacylglycerol-3-phosphate + CTP(3-)  (intracellular)
   Genes: CD630_21350

10. ATP:1,2-diacylglycerol 3-phosphotransferase (MNXR1417_i), EC 2.7.1.107
   H(+) + a 1,2-diacylglycerol-3-phosphate + ADP <-> ATP + 1,2-diacyl-sn-glycerol  (intracellular)
   Genes: CD630_24390

11. 1,2-diacyl-sn-glycerol 3-phosphate phosphohydrolase (MNXR4097_i), EC 3.1.3.4, 3.1.3.81
   1,2-diacyl-sn-glycerol + phosphate <-> a 1,2-diacylglycerol-3-phosphate + H2O  (intracellular)
   Genes: CD630_24390

12. CTP:1,2-diacyl-sn-glycerol 3-phosphotransferase (MNXR61271_i), EC 2.7.1.174
   H(+) + a 1,2-diacylglycerol-3-phosphate + CDP <-> 1,2-diacyl-sn-glycerol + CTP(3-)  (intracellular)
   Genes: CD630_24390

13. CTP:choline-phosphate cytidylyltransferase (MNXR1143_i), EC 2.7.7.15
   H(+) + choline phosphate + CTP(3-) <-> H(+) + diphosphate(3-) + CDP-choline(1-)  (intracellular)
   Genes: MetaCyc_GJFE_323_MONOMER

14. CTP:sn-glycerol-3-phosphate cytidylyltransferase (MNXR2434_i), EC 2.7.7.39
   H(+) + diphosphate(3-) + CDP-glycerol(2-) <-> H(+) + CTP(3-) + sn-glycerol 3-phosphate(2-)  (intracellular)

15. CDP-diacylglycerol:phosphatidylglycerol 3-phosphatidyltransferase (MNXR59314_i), EC 2.7.8.-, 2.7.8.5
   H(+) + CMP + a cardiolipin <-> a CDP-diacylglycerol + sn-glycerol 3-phosphate(2-)  (intracellular)
   Genes: CD630_01920 or CD630_34040 or MetaCyc_GJFE_304_MONOMER or MetaCyc_GJFE_3658_MONOMER

16. R07390 (MNXR56282_i), EC 2.7.8.-
   alditol + a cardiolipin <-> 2 sn-glycerol 3-phosphate(2-)  (intracellular)
   Genes: CD630_01920 or CD630_34040 or MetaCyc_GJFE_304_MONOMER or MetaCyc_GJFE_3658_MONOMER

17. Phosphatidylglycerophosphate phosphohydrolase (MNXR56093_i), EC 3.1.3.27
   H2O + 3-(3-sn-phosphatidyl)-sn-glycerol 1-phosphate <-> sn-glycerol 3-phosphate(2-) + phosphate  (intracellular)

Genes: CD630_17230, CD630_18170, CD630_11780, CD630_26310, MetaCyc_GJFE_1343_MONOMER, CD630_24390, CD630_14020, CD630_16660, CD630_26300, MetaCyc_GJFE_2852_MONOMER, CD630_19120, CD630_19130, CD630_19140, MetaCyc_GJFE_2107_MONOMER, MetaCyc_GJFE_2108_MONOMER, CD630_21350, CD630_13270, MetaCyc_GJFE_1491_MONOMER, CD630_01920, CD630_34040, MetaCyc_GJFE_304_MONOMER, MetaCyc_GJFE_3658_MONOMER, MetaCyc_GJFE_323_MONOMER